Path2Models BMID000000141086: Isoquinoline alkaloid biosynthesis
Organism: Thermoanaerobacter pseudethanolicus (strain ATCC 33223 / 39E)
2 reactions and 2 genes.
The model assigns no subsystems; reactions are grouped by the KEGG pathway of their KEGG reaction, so a group may be only a fragment of its pathway. Arrows are two-way because the pipeline did not curate directions.

reaction | equation | compartment | EC | gene rule | PMID
L-tyrosine:2-oxoglutarate aminotransferase | 2-oxoglutarate + L-tyrosine zwitterion ⇌ 3-(4-hydroxyphenyl)pyruvate + L-glutamate | intracellular | 2.6.1.1, 2.6.1.5, 2.6.1.57, 2.6.1.9 | Teth39_1184 or Teth39_0517 | -
L-Tyrosine:oxygen oxidoreductase (deaminating) | H(+) + H2O + dioxygen + L-tyrosine zwitterion ⇌ H(+) + NH4(+) + 3-(4-hydroxyphenyl)pyruvate + hydrogen peroxide | intracellular | 1.4.3.2 | Teth39_0517 or Teth39_1184 | -